One subsystem of Path2Models BMID000000142669, a genome-scale metabolic model of Chamaesiphon minutus PCC 6605: 2 reactions and 1 gene.
The model assigns no subsystems; reactions are grouped by the KEGG pathway of their KEGG reaction, so a group may be only a fragment of its pathway. Arrows are two-way because the pipeline did not curate directions.

1. trans-3-Chloro-2-propene-1-ol:NAD+ oxidoreductase, EC 1.1.1.1
   H(+) + NADH(2-) + trans-3-Chloroallyl aldehyde ⇌ 3-chloroprop-2-en-1-ol + NAD(+)  (intracellular)
   Genes: Cha6605_4900

2. cis-3-chloro-2-propene-1-ol:NAD+ oxidoreductase, EC 1.1.1.1
   H(+) + NADH(2-) + cis-3-Chloroallyl aldehyde ⇌ cis-3-chloroprop-2-en-1-ol + NAD(+)  (intracellular)
   Genes: Cha6605_4900

Subsystem: Chloroalkane and chloroalkene degradation